One subsystem of KBase model GCF_000208385.1, a genome-scale metabolic model of Parasphaerochaeta coccoides DSM 17374: 9 reactions and 1 gene.
The model file names no subsystems; reactions are grouped by the subsystem or pathway that their identifiers have in BiGG, VMH, KEGG or MetaCyc, so a group may be only a fragment of its pathway.

1. D-ribulose 5-phosphate formate-lyase (L-3,4-dihydroxybutan-2-one 4-phosphate-forming), EC 4.1.99.12
   D-Ribulose5-phosphate → Formate + H+ + 3-4-dihydroxy-2-butanone4-phosphate  (cytosol)

2. 5-amino-6-(D-ribitylamino)uracil butanedionetransferase, EC 2.5.1.78
   4--1-D-Ribitylamino-5-aminouracil + 3-4-dihydroxy-2-butanone4-phosphate → 2 H2O + Phosphate + H+ + 6-7-Dimethyl-8--1-D-ribityllumazine  (cytosol)

3. 6,7-Dimethyl-8-(1-D-ribityl)lumazine:6,7-dimethyl-8-(1-D-ribityl)lumazine 2,3-butanediyltransferase, EC 2.5.1.9
   H+ + 2 6-7-Dimethyl-8--1-D-ribityllumazine → Riboflavin + 4--1-D-Ribitylamino-5-aminouracil  (cytosol)

4. ATP:riboflavin 5'-phosphotransferase, EC 2.7.1.26
   ATP + Riboflavin ⇌ ADP + FMN + H+  (cytosol)
   Genes: SPICO_RS03025

5. ATP:FMN adenylyltransferase, EC 2.7.7.2
   ATP + FMN → PPi + FAD  (cytosol)
   Genes: SPICO_RS03025

6. GTP 7,8-8,9-dihydrolase (diphosphate-forming), EC 3.5.4.25
   3 H2O + GTP → PPi + Formate + 3 H+ + 2,5-Diamino-6-(5'-phosphoribosylamino)-4-pyrimidineone  (cytosol)

7. 2,5-Diamino-6-hydroxy-4-(5-phosphoribosylamino)-pyrimidine 2-aminohydrolase, EC 3.5.4.26
   H2O + H+ + 2,5-Diamino-6-(5'-phosphoribosylamino)-4-pyrimidineone → NH3 + 5-Amino-6--5-phosphoribosylaminouracil  (cytosol)

8. 5-amino-6-(5-phosphoribitylamino)uracil:NADP+ 1'-oxidoreductase, EC 1.1.1.193
   NADPH + H+ + 5-Amino-6--5-phosphoribosylaminouracil → NADP + 5-Amino-6--5-phosphoribitylaminouracil  (cytosol)

9. pyrimidine phosphatase, EC 3.1.3.-, 3.1.3.104
   H2O + 5-Amino-6--5-phosphoribitylaminouracil → Phosphate + 4--1-D-Ribitylamino-5-aminouracil  (cytosol)

Subsystem: Riboflavin metabolism